Path2Models BMID000000140605: Cysteine and methionine metabolism
Organism: Legionella pneumophila (strain Paris)
14 reactions and 10 genes.
The model assigns no subsystems; reactions are grouped by the KEGG pathway of their KEGG reaction, so a group may be only a fragment of its pathway. Arrows are two-way because the pipeline did not curate directions.

1. ATP:L-aspartate 4-phosphotransferase (MNXR861_i), EC 2.7.2.4
   ATP + L-aspartate(1-) <-> 4-phosphonato-L-aspartic acid(2-) + ADP  (intracellular)
   Genes: lpp1774
   KEGG R00480

2. L-Aspartate-4-semialdehyde:NADP+ oxidoreductase (phosphorylating) (MNXR832_i), EC 1.2.1.11
   H(+) + 4-phosphonato-L-aspartic acid(2-) + NADPH <-> L-aspartate 4-semialdehyde + NADP(+) + phosphate  (intracellular)
   Genes: lpp2250
   KEGG R02291

3. L-cystathionine L-homocysteine-lyase (deaminating; pyruvate-forming) (MNXR1361_i), EC 4.4.1.8
   H2O + L-cystathionine dizwitterion <-> homocysteine zwitterion + NH4(+) + pyruvate  (intracellular)
   Genes: lpp0951
   KEGG R01286

4. S-Adenosyl-L-homocysteine hydrolase (MNXR578_i), EC 3.3.1.1
   S-adenosyl-L-homocysteine + H2O <-> homocysteine zwitterion + adenosine  (intracellular)
   Genes: lpp2003 or lpp2110
   KEGG R00192

5. L-Cystine L-Cysteine-lyase (deaminating) (MNXR1351_i), EC 4.4.1.1, 4.4.1.8
   H2O + L-cystine zwitterion <-> NH4(+) + pyruvate + 3-disulfanyl-L-alanine zwitterion  (intracellular)
   Genes: lpp0951
   KEGG R02408

6. L-Cysteine hydrogen-sulfide-lyase (deaminating; pyruvate-forming) (MNXR32753_i), EC 4.1.99.1, 4.4.1.1, 4.4.1.8
   H2O + L-cysteine zwitterion <-> H(+) + NH4(+) + pyruvate + hydrogen sulfide  (intracellular)
   Genes: lpp0951
   KEGG R00782

7. O3-acetyl-L-serine:hydrogen-sulfide 2-amino-2-carboxyethyltransferase (MNXR30965_i), EC 2.5.1.47, 2.5.1.49, 2.5.1.65, 4.2.99.8
   acetate + L-cysteine zwitterion <-> O-acetyl-L-serine zwitterion + hydrogen sulfide  (intracellular)
   Genes: lpp3022
   KEGG R00897

8. ATP:L-methionine S-adenosyltransferase (MNXR3487_i), EC 2.5.1.6
   H2O + ATP + L-methionine zwitterion <-> diphosphate(3-) + S-adenosyl-L-methionine + phosphate  (intracellular)
   Genes: lpp2004
   KEGG R00177

9. S-Adenosyl-L-methionine:DNA (cytosine-5-)-methyltransferase (MNXR59724_i), EC 2.1.1.37
   H(+) + a DNA 5-methylcytosine + S-adenosyl-L-homocysteine <-> DNA-Cytosines + S-adenosyl-L-methionine  (intracellular)
   Genes: lpp1078
   KEGG R04858

10. L-Serine hydro-lyase (MNXR4815_i), EC 4.3.1.17
   2-aminoacrylic acid + H2O <-> L-serine  (intracellular)
   Genes: lpp0854
   KEGG R00590

11. L-cysteate:2-oxoglutarate aminotransferase (MNXR31786_i), EC 2.6.1.1
   2-oxoglutarate + L-cysteate(1-) <-> 3-sulfonatopyruvate(2-) + L-glutamate  (intracellular)
   Genes: lpp0085
   KEGG R02433

12. 3-sulfino-L-alanine:2-oxoglutarate aminotransferase (MNXR54915_i), EC 2.6.1.-, 2.6.1.1
   2-oxoglutarate + 3-sulfino-L-alanine <-> 3-sulfinyl-pyruvate + L-glutamate  (intracellular)
   Genes: lpp0085
   KEGG R02619

13. L-Cysteine:2-oxoglutarate aminotransferase (MNXR30967_i), EC 2.6.1.1, 2.6.1.3
   2-oxoglutarate + L-cysteine zwitterion <-> 3-mercaptopyruvate + L-glutamate  (intracellular)
   Genes: lpp0085
   KEGG R00895

14. L-cysteine:2-oxoglutarate aminotransferase (MNXR1357_i), EC 2.6.1.1
   2-oxoglutarate + L-cysteine zwitterion <-> 3-mercaptopyruvate + glutamate(1-)  (intracellular)
   Genes: lpp0085
   KEGG R00896